One subsystem of AGORA2 Pseudomonas stutzeri A1501, a genome-scale metabolic model of Pseudomonas stutzeri A1501, version 2.01: 10 reactions and 8 genes.
Reactions are grouped by the subsystem they have in other AGORA2 strains.

1. Cytosine Deaminase, EC 3.5.4.1
   cytosine + H2O + H+ => Ammonium + uracil  (cytoplasm)
   Genes: PST_RS17795
   Rhea 20608; KEGG R00974; MetaNetX MNXR96927

2. DUTP Diphosphatase, EC 3.6.1.-, 3.6.1.23, 3.6.1.9
   dUTP + H2O => dUMP + H+ + Diphosphate  (cytoplasm)
   Genes: PST_RS02430
   Rhea 10251; KEGG R02100; MetaNetX MNXR97822

3. 5-Nucleotidase (dUMP), EC 3.1.3.5, 3.1.3.89
   dUMP + H2O => Deoxyuridine + phosphate  (cytoplasm)
   Genes: PST_RS20615 or PST_RS07950
   Rhea 29358; KEGG R02102; MetaNetX MNXR102028

4. 5-Methylcytosine aminohydrolase, EC 3.5.4.1
   5-Methylcytosine + H2O + H+ => Ammonium + Thymine  (cytoplasm)
   Genes: PST_RS17795
   MetaNetX MNXR83288

5. Thymidine Phosphorylase, EC 2.4.2.2, 2.4.2.4
   phosphate + Thymidine <=> 2-Deoxy-D-ribose 1-phosphate + Thymine  (cytoplasm)
   Genes: PST_RS04400 or PST_RS18100
   KEGG R01570; MetaNetX MNXR104887

6. 5-Nucleotidase (dCMP), EC 3.1.3.5, 3.1.3.89
   dCMP + H2O => Deoxycytidine + phosphate  (cytoplasm)
   Genes: PST_RS20615
   Rhea 29366; KEGG R01664; MetaNetX MNXR102033

7. 5-Nucleotidase (CMP), EC 3.1.3.5, 3.1.3.91
   CMP + H2O => Cytidine + phosphate  (cytoplasm)
   Genes: PST_RS20615
   Rhea 29370; KEGG R00511; MetaNetX MNXR102034

8. 5-Nucleotidase (dTMP), EC 3.1.3.35, 3.1.3.5, 3.1.3.89
   dTMP + H2O => phosphate + Thymidine  (cytoplasm)
   Genes: PST_RS20615
   Rhea 11083; KEGG R01569; MetaNetX MNXR102035

9. P1,P4-Bis(5-nucleosyl)-tetraphosphate nucleotidohydrolase, EC 3.6.1.17
   H2O + P1,P4-Bis(5-uridyl) tetraphosphate; UppppU <=> 2 H+ + UMP + UTP  (cytoplasm)
   Genes: PST_RS14720 or PST_RS03830
   MetaNetX MNXR73713

10. 5-Nucleotidase (UMP), EC 3.1.3.5
   H2O + UMP => phosphate + Uridine  (cytoplasm)
   Genes: PST_RS20615
   Rhea 29362; KEGG R00963; MetaNetX MNXR102032

Genes: PST_RS17795, PST_RS02430, PST_RS20615, PST_RS07950, PST_RS04400, PST_RS18100, PST_RS14720, PST_RS03830

Subsystem: Pyrimidine catabolism